One subsystem of AGORA2 Staphylococcus aureus A9754, a genome-scale metabolic model of Staphylococcus aureus A9754, version 2.01: 21 reactions and 21 genes.

1. aconitase (half-reaction A, Citrate hydro-lyase), EC 4.2.1.3
   Citrate <=> cis-Aconitate + Water  (cytosol)
   Genes: unknown gene and SKAG_RS06800
   MetaNetX MNXR443

2. aconitase (half-reaction B, Isocitrate hydro-lyase), EC 4.2.1.3
   cis-Aconitate + Water <=> Isocitrate  (cytosol)
   Genes: unknown gene and SKAG_RS06800
   MetaNetX MNXR30609

3. isocitrate dehydrogenase NAD irreversible
   Isocitrate + Nicotinamide adenine dinucleotide => 2-Oxoglutarate + Carbon dioxide + Nicotinamide adenine dinucleotide - reduced  (cytosol)

4. 2-oxoglutarate synthase (rev), EC 1.2.7.3
   Carbon dioxide + Reduced ferredoxin + Succinyl-CoA <=> 2-Oxoglutarate + Coenzyme A + Oxidized ferredoxin + proton  (cytosol)
   Genes: 553590.4.341_14.peg
   MetaNetX MNXR84838

5. 2-oxoglutarate dehydrogenase, EC 1.2.4.2
   2-Oxoglutarate + proton + Thiamine diphosphate => 3-Carboxy-1-hydroxypropyl-ThPP + Carbon dioxide  (cytosol)
   Genes: 553590.4.2822_12.peg or 553590.4.2823_11.peg
   MetaNetX MNXR70375

6. 3-Carboxy-1-hydroxypropyl-ThPP:lipoamide, EC 1.2.4.2
   3-Carboxy-1-hydroxypropyl-ThPP + lipoamide <=> S-Succinyldihydrolipoamide + Thiamine diphosphate  (cytosol)
   Genes: 553590.4.2822_12.peg or 553590.4.2823_11.peg
   MetaNetX MNXR79613

7. Isocitrate Dehydrogenase (NADP), EC 1.1.1.42
   Isocitrate + Nicotinamide adenine dinucleotide phosphate => 2-Oxoglutarate + Carbon dioxide + Nicotinamide adenine dinucleotide phosphate - reduced  (cytosol)
   Genes: 553590.4.777_7.peg

8. Oxaloacetate synthase, reversible, EC 2.3.3.1, 2.3.3.3, 4.1.3.7
   Citrate + Coenzyme A + proton <=> Acetyl-CoA + Water + Oxaloacetate  (cytosol)
   Genes: 553590.4.778.peg
   MetaNetX MNXR1298

9. Malate Dehydrogenase, EC 1.1.1.299, 1.1.1.37
   L-malate + Nicotinamide adenine dinucleotide <=> proton + Nicotinamide adenine dinucleotide - reduced + Oxaloacetate  (cytosol)
   Genes: 553590.4.1238_38.peg or 553590.4.1771_38.peg
   Rhea 21435; KEGG R00342; MetaNetX MNXR101439

10. phosphoenolpyruvate carboxykinase, EC 4.1.1.49
   ATP + Oxaloacetate => ADP + Carbon dioxide + Phosphoenolpyruvate  (cytosol)
   Genes: 553590.4.2831_20.peg

11. succinate dehyrdogenase, EC 1.3.99.1
   Flavin adenine dinucleotide reduced + Ubiquinone-8 <=> Flavin adenine dinucleotide oxidized + Ubiquinol-8  (cytosol)
   Genes: (SKAG_RS05745 and SKAG_RS05750) or SKAG_RS05740
   MetaNetX MNXR84240

12. fumarate reductase, EC 1.3.99.1
   Fumarate + Ubiquinol-8 => Ubiquinone-8 + Succinate  (cytosol)

13. succinate dehydrogenase, EC 1.3.5.2
   Flavin adenine dinucleotide oxidized + Succinate <=> Flavin adenine dinucleotide reduced + Fumarate  (cytosol)
   Genes: SKAG_RS05745 and SKAG_RS05740 and SKAG_RS05750
   MetaNetX MNXR82874

14. Fumarase, EC 4.2.1.2
   Fumarate + Water <=> L-malate  (cytosol)
   Genes: 553590.4.2333_36.peg
   Rhea 12463; KEGG R01082; MetaNetX MNXR99705

15. (S)-Malate:FAD oxidoreductase, irreversible
   Flavin adenine dinucleotide oxidized + L-malate => Flavin adenine dinucleotide reduced + Oxaloacetate  (cytosol)
   Genes: SKAG_RS09510 or SKAG_RS13410

16. Malate dehydrogenase (ubiquinone 8 as acceptor), EC 1.1.5.4
   L-malate + Ubiquinone-8 => Oxaloacetate + Ubiquinol-8  (cytosol)
   Genes: 553590.4.971_40.peg
   MetaNetX MNXR69427

17. Malate dehydrogenase (menaquinone 8 as acceptor), EC 1.1.5.4
   L-malate + Menaquinone 8 => Menaquinol 8 + Oxaloacetate  (cytosol)
   Genes: 553590.4.971_40.peg
   MetaNetX MNXR26688

18. succinate dehydrogenase (irreversible), EC 1.3.5.2
   Ubiquinone-8 + Succinate => Fumarate + Ubiquinol-8  (cytosol)
   Genes: 553590.4.193_32.peg or 553590.4.194_27.peg or 553590.4.195_28.peg
   MetaNetX MNXR69008

19. succinate dehydrogenase (irreversible) (menaquinone8)
   Menaquinone 8 + Succinate => Fumarate + Menaquinol 8  (cytosol)
   Genes: 553590.4.193_32.peg or 553590.4.194_27.peg or 553590.4.195_28.peg

20. succinyl-CoA synthetase (ADP-forming), EC 6.2.1.5
   ATP + Coenzyme A + Succinate <=> ADP + hydrogenphosphate + Succinyl-CoA  (cytosol)
   Genes: 553590.4.296_21.peg or 553590.4.297_20.peg
   MetaNetX MNXR4958

21. succinyl-CoA:enzyme N6-(dihydrolipoyl)lysine S-succinyltransferase, irreversible
   dihydrolipoamide + Succinyl-CoA => S-Succinyldihydrolipoamide + Coenzyme A  (cytosol)
   Genes: 553590.4.2822_12.peg or 553590.4.2823_11.peg

Subsystem: Citric acid cycle